Stickland Reaction in an organism or community that the file does not name
Subsystem of SRR9206145.asm1 (Gibbons-Lab/2021_microbiome_course_data), a genome-scale metabolic model of an organism or community that the file does not name. It holds 3 reactions and 2 genes.
The model file names no subsystems; reactions are grouped by the subsystem or pathway that their identifiers have in BiGG, VMH, KEGG or MetaCyc, so a group may be only a fragment of its pathway.

reaction | equation | compartment | EC | gene rule | PMID
Branched-chain-amino-acid transaminase | (S)-3-Methyl-2-oxopentanoate + L-Glutamate <=> 2-Oxoglutarate + L-Isoleucine | cytosol | - | k141_97_58 | -
OIVD2E | (S)-3-Methyl-2-oxopentanoate + Coenzyme A + 4 H+ + Nicotinamide adenine dinucleotide => CO2 + 2-methylbutanoyl-CoA + Nicotinamide adenine dinucleotide - reduced | cytosol | - | - | -
VOR2bE | 3-Methyl-2-oxobutanoate + Coenzyme A + Oxidized ferredoxin => CO2 + Reduced ferredoxin + H+ + Isobutyryl-CoA | cytosol | - | k141_55_49 | -

Genes: k141_97_58, k141_55_49